Pyrimidine metabolism in an organism or community that the file does not name
Subsystem of outputA (diCenzo-GC/Tn-Core), a genome-scale metabolic model of an organism or community that the file does not name. It holds 33 reactions and 22 genes.
The model file names no subsystems; reactions are grouped by the subsystem or pathway that their identifiers have in BiGG, VMH, KEGG or MetaCyc, so a group may be only a fragment of its pathway.

1. 5,6-Dihydrouracil:NADP+ oxidoreductase (rxn00720_c0), EC 1.3.1.2
   NADP + Hydrouracil <=> H+ + NADPH + Uracil  (cytosol)
   Genes: smc01815

2. deoxyuridine:orthophosphate 2-deoxy-D-ribosyltransferase (rxn01799_c0), EC 2.4.2.1, 2.4.2.23, 2.4.2.3
   H+ + Phosphate + Deoxyuridine <=> deoxyribose-1-phosphate + Uracil  (cytosol)
   Genes: smc00850

3. ATP:nucleoside-diphosphate phosphatransferase (rxn00117_c0), EC 2.7.4.6
   ATP + UDP <=> ADP + UTP  (cytosol)
   Genes: smc00595

4. UTP:ammonia ligase(ADP-forming) (rxn00410_c0), EC 6.3.4.2
   ATP + NH3 + UTP <=> 2 H+ + ADP + Phosphate + CTP  (cytosol)
   Genes: smc01025

5. ATP:nucleoside-diphosphate phosphatransferase (rxn00409_c0), EC 2.7.4.6
   ATP + CDP <=> ADP + CTP  (cytosol)
   Genes: smc00595

6. CTP aminohydrolase (rxn00407_c0), EC 3.5.4.13
   H+ + H2O + CTP => NH3 + UTP  (cytosol)
   Genes: smc02218

7. UTP:ammonia ligase(ADP-forming) (rxn00412_c0), EC 6.3.4.2
   ATP + H2O + L-Glutamine + UTP => 2 H+ + ADP + Phosphate + L-Glutamate + CTP  (cytosol)
   Genes: smc01025

8. 5,6-Dihydrouracil amidohydrolase (rxn01626_c0), EC 3.5.2.2
   H2O + Hydrouracil => H+ + 3-Ureidopropanoate  (cytosol)
   Genes: smc01821

9. N-Carbamoyl-beta-alanine amidohydrolase (rxn00654_c0), EC 3.5.1.6
   2 H+ + H2O + 3-Ureidopropanoate => CO2 + NH3 + beta-Alanine  (cytosol)
   Genes: smc01820

10. ATP:CMP phosphotransferase (rxn01219_c0), EC 2.7.4.14, 2.7.4.25
   ATP + dCMP <=> ADP + dCDP  (cytosol)
   Genes: smc00334

11. ATP:nucleoside-diphosphate phosphatransferase (rxn01673_c0), EC 2.7.4.6
   ATP + dCDP <=> ADP + dCTP  (cytosol)
   Genes: smc00595

12. dCTP aminohydrolase (rxn01672_c0), EC 3.5.4.13
   H+ + H2O + dCTP <=> NH3 + dUTP  (cytosol)
   Genes: smc02218

13. ATP:nucleoside-diphosphate phosphatransferase (rxn01678_c0), EC 2.7.4.6
   ATP + dUDP <=> ADP + dUTP  (cytosol)
   Genes: smc00595

14. (S)-Dihydroorotate:oxygen oxidoreductase (rxn01360_c0), EC 1.3.3.1, 1.3.98.1
   O2 + S-Dihydroorotate => H2O2 + Orotate  (cytosol)
   Genes: smc02245

15. Orotidine-5'-phosphate:pyrophosphate phosphoribosyltransferase (rxn01362_c0), EC 2.4.2.10
   PRPP + Orotate => PPi + Orotidylic acid  (cytosol)
   Genes: smc02165

16. Orotidine-5'-phosphate carboxy-lyase (rxn00710_c0), EC 4.1.1.23
   H+ + Orotidylic acid => CO2 + UMP  (cytosol)
   Genes: smc00412

17. ATP:nucleoside-phosphate phosphotransferase (rxn00119_c0), EC 2.7.4.14, 2.7.4.22, 2.7.4.4
   ATP + UMP <=> ADP + UDP  (cytosol)
   Genes: smc02099

18. ATP:CMP phosphotransferase (rxn00364_c0), EC 2.7.4.14, 2.7.4.25
   ATP + CMP <=> ADP + CDP  (cytosol)
   Genes: smc00334

19. Ribonucleotide reductase: CDP (rxn06076), EC 1.17.4.1
   trdrd + CDP => H2O + trdox + dCDP  (cytosol)
   Genes: smc01237

20. TRDR (rxn05289_c0), EC 1.6.4.5, 1.8.1.9
   H+ + trdox + NADPH <=> trdrd + NADP  (cytosol)
   Genes: smc01224

21. Ribonucleotide reductase: UDP (rxn06075), EC 1.17.4.1
   trdrd + UDP => H2O + trdox + dUDP  (cytosol)
   Genes: smc01237

22. ATP:dTMP phosphotransferase (rxn01517_c0), EC 2.7.4.4, 2.7.4.9
   ATP + dUMP <=> ADP + dUDP  (cytosol)
   Genes: smc02099

23. 5,10-Methylenetetrahydrofolate:dUMP C-methyltransferase (rxn01520_c0), EC 2.1.1.45
   dUMP + 5-10-Methylenetetrahydrofolate => dTMP + Dihydrofolate  (cytosol)
   Genes: smc01444

24. ATP:dTMP phosphotransferase (rxn01513_c0), EC 2.7.4.12, 2.7.4.13, 2.7.4.9
   ATP + dTMP <=> ADP + dTDP  (cytosol)
   Genes: smc01189

25. ATP:nucleoside-diphosphate phosphatransferase (rxn01512_c0), EC 2.7.4.6
   ATP + dTDP <=> ADP + TTP  (cytosol)
   Genes: smc00595

26. (S)-Dihydroorotate amidohydrolase (rxn01465_c0), EC 3.5.2.3
   H2O + S-Dihydroorotate <=> H+ + N-Carbamoyl-L-aspartate  (cytosol)
   Genes: smc01361 or smc02166

27. 5,6-Dihydrothymine:NADP+ oxidoreductase (rxn01028_c0), EC 1.3.1.2
   NADP + Dihydrothymine <=> H+ + NADPH + Thymine  (cytosol)
   Genes: smc01815

28. 5'-nucleotidase (dUMP) (rxn01521_c0), EC 3.1.3.5
   H2O + dUMP => H+ + Phosphate + Deoxyuridine  (cytosol)
   Genes: smc02063

29. Carbon-dioxide:L-glutamine amido-ligase (ADP-forming, (rxn00414_c0), EC 6.3.5.5
   2 ATP + H2O + H2CO3 + L-Glutamine => H+ + 2 ADP + Phosphate + L-Glutamate + Carbamoylphosphate  (cytosol)
   Genes: smc01569 and (smc01215)

30. Carbamoyl-phosphate:L-aspartate carbamoyltransferase (rxn01018_c0), EC 2.1.3.2
   L-Aspartate + Carbamoylphosphate => 2 H+ + Phosphate + N-Carbamoyl-L-aspartate  (cytosol)
   Genes: smc01360

31. 5,6-Dihydrothymine amidohydrolase (rxn02190_c0), EC 3.5.2.2
   H2O + Dihydrothymine => H+ + 3-Ureidoisobutyrate  (cytosol)
   Genes: smc01821

32. 3-Ureidoisobutyrate amidohydrolase (rxn03188_c0), EC 3.5.1.6
   2 H+ + H2O + 3-Ureidoisobutyrate => CO2 + NH3 + 3-Aminoisobutanoate  (cytosol)
   Genes: smc01820

33. ITP:cytidine 5'-phosphotransferase (rxn00707_c0), EC 2.7.1.48
   Cytidine + ITP <=> CMP + IDP  (cytosol)
   Genes: smc00334